Cardiolipin Biosynthesis CL(i-12:0/i-12:0/13:0/i-14:0) (SMP0430976)

Organism: Mus musculus
Category: Metabolite Pathway / Metabolic

Description:
Cardiolipin (CL) is an important component of the inner mitochondrial membrane where it constitutes about 20% of the total lipid composition. It is essential for the optimal function of numerous enzymes that are involved in mitochondrial energy metabolism (Wikipedia). Cardiolipin biosynthesis occurs mainly in the mitochondria, but there also exists an alternative synthesis route for CDP-diacylglycerol that takes place in the endoplasmic reticulum. This second route may supplement this pathway. All membrane-localized enzymes are coloured dark green in the image. First, dihydroxyacetone phosphate (or glycerone phosphate) from glycolysis is used by the cytosolic enzyme glycerol-3-phosphate dehydrogenase [NAD(+)] to synthesize sn-glycerol 3-phosphate. Second, the mitochondrial outer membrane enzyme glycerol-3-phosphate acyltransferase esterifies an acyl-group to the sn-1 position of sn-glycerol 3-phosphate to form 1-acyl-sn-glycerol 3-phosphate (lysophosphatidic acid or LPA). Third, the enzyme 1-acyl-sn-glycerol-3-phosphate acyltransferase converts LPA into phosphatidic acid (PA or 1,2-diacyl-sn-glycerol 3-phosphate) by esterifying an acyl-group to the sn-2 position of the glycerol backbone. PA is then transferred to the inner mitochondrial membrane to continue cardiolipin synthesis. Fourth, magnesium-dependent phosphatidate cytidylyltransferase catalyzes the conversion of PA into CDP-diacylglycerol. Fifth, CDP-diacylglycerol--glycerol-3-phosphate 3-phosphatidyltransferase synthesizes phosphatidylglycerophosphate (PGP). Sixth, phosphatidylglycerophosphatase and protein-tyrosine phosphatase dephosphorylates PGP to form phosphatidylglycerol (PG). Last, cardiolipin synthase catalyzes the synthesis of cardiolipin by transferring a phosphatidyl group from a second CDP-diacylglycerol to PG. It requires a divalent metal cation cofactor.

Reactions among these elements:
1. Dihydroxyacetone phosphate + NADH => Glycerol 3-phosphate + NAD; catalyst: Glycerol-3-phosphate dehydrogenase [NAD(+)], cytoplasmic (Gpd1)
2. Isododecanoyl-CoA + Glycerol 3-phosphate => Coenzyme A + LysoPA(i-12:0/0:0); catalyst: Glycerol-3-phosphate acyltransferase
3. LysoPA(i-12:0/0:0) + Isododecanoyl-CoA => PA(i-12:0/i-12:0) + Coenzyme A; catalyst: 1-Acyl-sn-glycerol-3-phosphate acyltransferase epsilon
4. Cytidine triphosphate + PA(i-12:0/i-12:0) => Pyrophosphate + CDP-DG(i-12:0/i-12:0); catalyst: Phosphatidate cytidylyltransferase 2
5. CDP-DG(i-12:0/i-12:0) + Glycerol 3-phosphate => PGP(i-12:0/i-12:0) + Cytidine monophosphate; catalyst: CDP-diacylglycerol--glycerol-3-phosphate 3-phosphatidyltransferase, mitochondrial

Proteins:
Glycerol-3-phosphate dehydrogenase [NAD(+)], cytoplasmic (Gpd1, P13707); Glycerol-3-phosphate dehydrogenase [NAD(+)], cytoplasmic (Gpd1, Q5DTS5); 1-Acyl-sn-glycerol-3-phosphate acyltransferase epsilon (Agpat5, Q9D1E8); 1-acyl-sn-glycerol-3-phosphate acyltransferase epsilon (Agpat5, Q8CGN6); Phosphatidate cytidylyltransferase 2 (Cds2, Q99L43); Phosphatidate cytidylyltransferase 2 (Cds2, Q6NSU1); CDP-diacylglycerol--glycerol-3-phosphate 3-phosphatidyltransferase, mitochondrial (Pgs1, Q8BHF7); CDP-diacylglycerol--glycerol-3-phosphate 3-phosphatidyltransferase, mitochondrial (Pgs1, Q8R4R7); Phosphatidylglycerophosphatase and protein-tyrosine phosphatase 1 (Ptpmt1, Q66GT5); Phosphatidylglycerophosphatase and protein-tyrosine phosphatase 1 (Ptpmt1, Q9D622); Glycerol-3-phosphate acyltransferase; Cardiolipin synthase

Genes in the diagram:
Gpam, Crls1

Metabolites:
CDP-DG(i-12:0/i-12:0); Coenzyme A; Cytidine monophosphate; Cytidine triphosphate; Dihydroxyacetone phosphate; Glycerol 3-phosphate; Hydrogen Ion; Isododecanoyl-CoA; LysoPA(i-12:0/0:0); NAD; NADH; PA(i-12:0/i-12:0); PG(16:0/16:0); PGP(i-12:0/i-12:0); Phosphate; Pyrophosphate; Water

References:
PMID 3027100, PMID 3755721, PMID 3015943, PMID 1721057, PMID 16682971, PMID 16141072